Mergem of Model Exported from COBRA Toolbox translated to bigg (mergem v1.1.0) (felipeg210303/GEMcompare): Amino Acid Metabolism
Organism: an organism or community that the file does not name
13 reactions.
The model file names no subsystems; reactions are grouped by the subsystem or pathway that their identifiers have in BiGG, VMH, KEGG or MetaCyc, so a group may be only a fragment of its pathway.

reaction | equation | compartment | EC | gene rule | PMID
Delta-1-pyrroline-5-carboxylate dehydrogenase (EC 1.5.1.12) | L-Glutamate 5-semialdehyde + H2O + NAD+ ⇌ L-Glutamate + 2 H+ + NADH | cytoplasm | 1.2.1.88, 1.5.1.12 | - | -
3-hydroxy-1-pyrroline-5-carboxylate dehydrogenase | L 1 Pyrroline 3 hydroxy 5 carboxylate + 2 H2O + NAD+ → 4-Hydroxy-L-glutamate + 2 H+ + NADH | cytoplasm | 1.5.1.12 | - | -
Threonyl-tRNA synthetase | ATP + L-Threonine + TRNA(Thr) → AMP + Diphosphate + L-Threonyl-tRNA(Thr) | cytoplasm | - | - | -
Shikimate kinase | ATP + Shikimate → ADP + H+ + Shikimate 5-phosphate | cytoplasm | - | - | -
5-methyltetrahydropteroyltriglutamate methyltransferase | S-Adenosyl-L-homocysteine + H+ + 5 Methyltetrahydropteroyltri L glutamate ⇌ S-Adenosyl-L-methionine + Tetrahydropteroyltri L glutamate | cytoplasm | - | - | -
Aminopeptidase | L-alanylglycine + H2O → L-Alanine + Glycine | cytoplasm | - | - | -
Aminopeptidase | Glycine-glycine-glutamine tripeptide + H2O → L-Glutamine + 2 Glycine | cytoplasm | - | - | -
Pyridoxal-5-phosphate synthase | Glyceraldehyde 3-phosphate + L-Glutamine + Alpha-D-Ribose 5-phosphate → L-Glutamate + 3 H2O + H+ + Phosphate + Pyridoxal 5-phosphate | cytoplasm | - | - | -
Aminopeptidase | H2O + Serine-glutamine-glycine tripeptide → L-Glutamate + Glycine + L-Serine | cytoplasm | - | - | -
Aminopeptidase | Gly-Glu + H2O → L-Glutamate + Glycine | cytoplasm | - | - | -
Aminopeptidase | Gly-Pro + H2O → Glycine + H+ + L-Proline | cytoplasm | - | - | -
Aminopeptidase | H2O + H+ + Met-Ala → L-Alanine + L-Methionine | cytoplasm | - | - | -
Chorismate synthase | 5-O-(1-Carboxyvinyl)-3-phosphoshikimate → Chorismate + Phosphate | cytoplasm | - | - | -